Thiamine metabolism in an organism or community that the file does not name
Subsystem of SRR9205717.asm1 (Gibbons-Lab/2021_microbiome_course_data), a genome-scale metabolic model of an organism or community that the file does not name. It holds 3 reactions and 2 genes.
The model file names no subsystems; reactions are grouped by the subsystem or pathway that their identifiers have in BiGG, VMH, KEGG or MetaCyc, so a group may be only a fragment of its pathway.

1. 4 amino 5 hydroxymethyl 2 methylpyrimidine synthetase (AHMMPS)
   5-amino-1-(5-phospho-D-ribosyl)imidazole + 2 H+ => 4-Amino-5-hydroxymethyl-2-methylpyrimidine + Glycolaldehyde + Phosphate  (cytosol)
   Genes: k141_98_261

2. Thiazole synthesis from xylulose (THZSN_1)
   L-Cysteine + 1-deoxy-D-xylulose + Oxidized ferredoxin + L-Tyrosine => 4-Hydroxy-benzyl alcohol + 4-Methyl-5-(2-hydroxyethyl)-thiazole + CO2 + Reduced ferredoxin + H2O + 2 H+ + Ammonium + Pyruvate  (cytosol)
   Genes: k141_98_262

3. Thiaminase (TMN), EC 3.5.99.2
   H2O + Thiamin => 4-Amino-5-hydroxymethyl-2-methylpyrimidine + 4-Methyl-5-(2-hydroxyethyl)-thiazole + H+  (cytosol)